EMBL GEMs Bradyrhizobium elkanii USDA 76: Fatty Acid Metabolism
Organism: Bradyrhizobium elkanii USDA 76
4 reactions and 1 gene.
The model file names no subsystems; reactions are grouped by the subsystem or pathway that their identifiers have in BiGG, VMH, KEGG or MetaCyc, so a group may be only a fragment of its pathway.

1. Fatty acid synthase  n C140, EC 2.3.1.85
   Dodecanoate (n-C12:0) + 3 H+ + Malonyl-CoA + 2 NADPH -> CO2 + CoA + H2O + 2 NADP+ + Tetradecanoate (n-C14:0)  (cytosol)
   Genes: JEY66_RS00310

2. PLIPA1E160, EC 3.1.1.32
   H2O + Phosphatidylethanolamine (dihexadecanoyl, n-C16:0) -> 2-Acyl-sn-glycero-3-phosphoethanolamine (n-C16:0) + H+ + Hexadecanoate (n-C16:0)  (cytosol)

3. PLIPA1E180, EC 3.1.1.32
   H2O + Phosphatidylethanolamine (dioctadecanoyl, n-C18:0) -> 2-Acyl-sn-glycero-3-phosphoethanolamine (n-C18:0) + H+ + Octadecanoate (n-C18:0)  (cytosol)

4. FAS200
   3 H+ + Malonyl-CoA + 2 NADPH + Octadecanoate (n-C18:0) -> CO2 + CoA + H2O + 2 NADP+ + Arachidic acid  (cytosol)